Pathway: Biosynthesis of secondary metabolites - Vibrio cyclitrophicus (part 1 of 3)
KEGG pathway vcc01110
Organism: Vibrio cyclitrophicus (Prokaryotes > Bacteria > other Gammaproteobacteria > Vibrio)
Genes are placed on KEGG's reference pathway by orthology. The organism may not use every step.
Class: Pathway map

Heme biosynthesis, plants and bacteria, glutamate => heme (module M00121, complete in this genome):
(1) L-Glutamate <=> L-Glutamyl-tRNA(Glu). tRNA(Glu) + L-Glutamate + ATP <=> L-Glutamyl-tRNA(Glu) + Diphosphate + AMP (R05578, EC 6.1.1.17). Catalysed by glutamyl-tRNA synthetase: gltX (FAZ90_11160).
(2) L-Glutamyl-tRNA(Glu) <=> (S)-4-Amino-5-oxopentanoate. L-Glutamyl-tRNA(Glu) + NADPH + H+ <=> (S)-4-Amino-5-oxopentanoate + tRNA(Glu) + NADP+ (R04109, EC 1.2.1.70). Catalysed by glutamyl-tRNA reductase: hemA (FAZ90_11245).
(3) (S)-4-Amino-5-oxopentanoate <=> 5-Aminolevulinate. 5-Aminolevulinate <=> (S)-4-Amino-5-oxopentanoate (R02272, EC 5.4.3.8). Catalysed by glutamate-1-semialdehyde 2,1-aminomutase: hemL (FAZ90_03005).
(4) 5-Aminolevulinate <=> Porphobilinogen. 2 5-Aminolevulinate <=> Porphobilinogen + 2 H2O (R00036, EC 4.2.1.24). Catalysed by porphobilinogen synthase: hemB (FAZ90_14625).
(5) Porphobilinogen <=> Hydroxymethylbilane. 4 Porphobilinogen + H2O <=> Hydroxymethylbilane + 4 Ammonia (R00084, EC 2.5.1.61). Catalysed by hydroxymethylbilane synthase: hemC (FAZ90_00385).
(6) Hydroxymethylbilane <=> Uroporphyrinogen III. Hydroxymethylbilane <=> Uroporphyrinogen III + H2O (R03165, EC 4.2.1.75). Catalysed by uroporphyrinogen-III synthase: FAZ90_00380.
(7) Uroporphyrinogen III <=> Coproporphyrinogen III. Uroporphyrinogen III <=> Coproporphyrinogen III + 4 CO2 (R03197, EC 4.1.1.37). Catalysed by uroporphyrinogen decarboxylase: hemE (FAZ90_00845).
(8) Coproporphyrinogen III <=> Protoporphyrinogen IX. Coproporphyrinogen III + Oxygen <=> Protoporphyrinogen IX + 2 CO2 + 2 H2O (R03220, EC 1.3.3.3). Catalysed by coproporphyrinogen III oxidase: hemF (FAZ90_14895). Alternatively: Coproporphyrinogen III + 2 S-Adenosyl-L-methionine <=> Protoporphyrinogen IX + 2 CO2 + 2 L-Methionine + 2 5'-Deoxyadenosine (R06895, EC 1.3.98.3). Catalysed by oxygen-independent coproporphyrinogen III oxidase: hemN (FAZ90_14580).
(9) Protoporphyrinogen IX <=> Protoporphyrin. Protoporphyrinogen IX + 3 Quinone <=> Protoporphyrin + 3 Hydroquinone (R09489, EC 1.3.5.3). Catalysed by menaquinone-dependent protoporphyrinogen oxidase: hemG (FAZ90_00100).
(10) Protoporphyrin <=> Heme. Protoporphyrin + Fe2+ <=> Heme + 2 H+ (R00310, EC 4.98.1.1). Catalysed by protoporphyrin/coproporphyrin ferrochelatase: FAZ90_04250.

Valine/isoleucine biosynthesis, pyruvate => valine / 2-oxobutanoate => isoleucine (module M00019, complete in this genome):
(1) Pyruvate <=> (S)-2-Acetolactate. (S)-2-Acetolactate + CO2 <=> 2 Pyruvate (R00226, EC 2.2.1.6). Catalysed by acetolactate synthase I/II/III large subunit: FAZ90_12980, FAZ90_15005; acetolactate synthase I/III small subunit: ilvN (FAZ90_12975); acetolactate synthase II small subunit: ilvM (FAZ90_15010).
(2) (S)-2-Acetolactate <=> 3-Hydroxy-3-methyl-2-oxobutanoic acid (R05071, EC 1.1.1.86). Catalysed by ketol-acid reductoisomerase: ilvC (FAZ90_14825).
(3) 3-Hydroxy-3-methyl-2-oxobutanoic acid <=> (R)-2,3-Dihydroxy-3-methylbutanoate. (R)-2,3-Dihydroxy-3-methylbutanoate + NADP+ <=> 3-Hydroxy-3-methyl-2-oxobutanoic acid + NADPH + H+ (R04440, EC 1.1.1.86). Catalysed by ketol-acid reductoisomerase: ilvC.
Alternative to steps 2-3: (S)-2-Acetolactate => (R)-2,3-Dihydroxy-3-methylbutanoate. (R)-2,3-Dihydroxy-3-methylbutanoate + NADP+ <=> (S)-2-Acetolactate + NADPH + H+ (R04439, EC 1.1.1.86). Catalysed by ketol-acid reductoisomerase: ilvC.
(4) (R)-2,3-Dihydroxy-3-methylbutanoate <=> 3-Methyl-2-oxobutanoic acid. (R)-2,3-Dihydroxy-3-methylbutanoate <=> 3-Methyl-2-oxobutanoic acid + H2O (R04441, EC 4.2.1.9). Catalysed by dihydroxy-acid dehydratase: ilvD (FAZ90_15020).
(5) 3-Methyl-2-oxobutanoic acid <=> L-Valine. L-Valine + 2-Oxoglutarate <=> 3-Methyl-2-oxobutanoic acid + L-Glutamate (R01214, EC 2.6.1.42). Catalysed by branched-chain amino acid aminotransferase: FAZ90_15015.
(6) New starting compound: 2-Oxobutanoate <=> (S)-2-Aceto-2-hydroxybutanoate. Pyruvate + 2-Oxobutanoate <=> (S)-2-Aceto-2-hydroxybutanoate + CO2 (R08648, EC 2.2.1.6). Catalysed by acetolactate synthase I/II/III large subunit: FAZ90_12980, FAZ90_15005; acetolactate synthase I/III small subunit: ilvN; acetolactate synthase II small subunit: ilvM.
(7) (S)-2-Aceto-2-hydroxybutanoate <=> (R)-3-Hydroxy-3-methyl-2-oxopentanoate (R05069, EC 1.1.1.86). Catalysed by ketol-acid reductoisomerase: ilvC.
(8) (R)-3-Hydroxy-3-methyl-2-oxopentanoate <=> (R)-2,3-Dihydroxy-3-methylpentanoate. (R)-2,3-Dihydroxy-3-methylpentanoate + NADP+ <=> (R)-3-Hydroxy-3-methyl-2-oxopentanoate + NADPH + H+ (R05068, EC 1.1.1.86). Catalysed by ketol-acid reductoisomerase: ilvC.
(9) (R)-2,3-Dihydroxy-3-methylpentanoate <=> (S)-3-Methyl-2-oxopentanoic acid. (R)-2,3-Dihydroxy-3-methylpentanoate <=> (S)-3-Methyl-2-oxopentanoic acid + H2O (R05070, EC 4.2.1.9). Catalysed by dihydroxy-acid dehydratase: ilvD.
(10) (S)-3-Methyl-2-oxopentanoic acid <=> L-Isoleucine. L-Isoleucine + 2-Oxoglutarate <=> (S)-3-Methyl-2-oxopentanoic acid + L-Glutamate (R02199, EC 2.6.1.42). Catalysed by branched-chain amino acid aminotransferase: FAZ90_15015.

Histidine biosynthesis, PRPP => histidine (module M00026, complete in this genome):
(1) 5-Phospho-alpha-D-ribose 1-diphosphate <=> 1-(5-Phospho-D-ribosyl)-ATP. 1-(5-Phospho-D-ribosyl)-ATP + Diphosphate <=> ATP + 5-Phospho-alpha-D-ribose 1-diphosphate (R01071, EC 2.4.2.17). Catalysed by ATP phosphoribosyltransferase: hisG (FAZ90_09665).
(2) 1-(5-Phospho-D-ribosyl)-ATP <=> Phosphoribosyl-AMP. 1-(5-Phospho-D-ribosyl)-ATP + H2O <=> Phosphoribosyl-AMP + Diphosphate (R04035, EC 3.6.1.31). Catalysed by phosphoribosyl-AMP cyclohydrolase / phosphoribosyl-ATP pyrophosphohydrolase: FAZ90_09630.
(3) Phosphoribosyl-AMP <=> 5-(5-Phospho-D-ribosylaminoformimino)-1-(5-phosphoribosyl)-imidazole-4-carboxamide. Phosphoribosyl-AMP + H2O <=> 5-(5-Phospho-D-ribosylaminoformimino)-1-(5-phosphoribosyl)-imidazole-4-carboxamide (R04037, EC 3.5.4.19). Catalysed by phosphoribosyl-AMP cyclohydrolase / phosphoribosyl-ATP pyrophosphohydrolase: FAZ90_09630.
(4) 5-(5-Phospho-D-ribosylaminoformimino)-1-(5-phosphoribosyl)-imidazole-4-carboxamide <=> N-(5'-Phospho-D-1'-ribulosylformimino)-5-amino-1-(5''-phospho-D-ribosyl)-4-imidazolecarboxamide (R04640, EC 5.3.1.16). Catalysed by phosphoribosylformimino-5-aminoimidazole carboxamide ribotide isomerase: hisA (FAZ90_09640).
(5) N-(5'-Phospho-D-1'-ribulosylformimino)-5-amino-1-(5''-phospho-D-ribosyl)-4-imidazolecarboxamide <=> D-erythro-1-(Imidazol-4-yl)glycerol 3-phosphate. N-(5'-Phospho-D-1'-ribulosylformimino)-5-amino-1-(5''-phospho-D-ribosyl)-4-imidazolecarboxamide + L-Glutamine <=> D-erythro-1-(Imidazol-4-yl)glycerol 3-phosphate + 1-(5'-Phosphoribosyl)-5-amino-4-imidazolecarboxamide + L-Glutamate (R04558, EC 4.3.2.10). Catalysed by imidazole glycerol-phosphate synthase subunit HisF: hisF (FAZ90_09635); imidazole glycerol-phosphate synthase subunit HisH: hisH (FAZ90_09645).
(6) D-erythro-1-(Imidazol-4-yl)glycerol 3-phosphate <=> 3-(Imidazol-4-yl)-2-oxopropyl phosphate. D-erythro-1-(Imidazol-4-yl)glycerol 3-phosphate <=> 3-(Imidazol-4-yl)-2-oxopropyl phosphate + H2O (R03457, EC 4.2.1.19). Catalysed by imidazoleglycerol-phosphate dehydratase / histidinol-phosphatase: hisB (FAZ90_09650).
(7) 3-(Imidazol-4-yl)-2-oxopropyl phosphate <=> L-Histidinol phosphate. L-Histidinol phosphate + 2-Oxoglutarate <=> 3-(Imidazol-4-yl)-2-oxopropyl phosphate + L-Glutamate (R03243, EC 2.6.1.9). Catalysed by histidinol-phosphate aminotransferase: hisC (FAZ90_05815), FAZ90_09655.
(8) L-Histidinol phosphate <=> L-Histidinol. L-Histidinol phosphate + H2O <=> L-Histidinol + Orthophosphate (R03013, EC 3.1.3.15). Catalysed by imidazoleglycerol-phosphate dehydratase / histidinol-phosphatase: hisB.
(9) L-Histidinol <=> L-Histidinal. L-Histidinol + NAD+ <=> L-Histidinal + NADH + H+ (R03012, EC 1.1.1.23). Catalysed by histidinol dehydrogenase: hisD (FAZ90_09660).
(10) L-Histidinal <=> L-Histidine. L-Histidinal + H2O + NAD+ <=> L-Histidine + NADH + H+ (R01163, EC 1.1.1.23). Catalysed by histidinol dehydrogenase: hisD.

Riboflavin biosynthesis, plants and bacteria, GTP => riboflavin/FMN/FAD (module M00125, complete in this genome):
(1) GTP <=> 2,5-Diamino-6-(5-phospho-D-ribosylamino)pyrimidin-4(3H)-one. GTP + 4 H2O <=> Formate + 2,5-Diamino-6-(5-phospho-D-ribosylamino)pyrimidin-4(3H)-one + 2 Orthophosphate (R00425, EC 3.5.4.25). Catalysed by GTP cyclohydrolase II: FAZ90_06080; 3,4-dihydroxy 2-butanone 4-phosphate synthase / GTP cyclohydrolase II: FAZ90_03560.
(2) 2,5-Diamino-6-(5-phospho-D-ribosylamino)pyrimidin-4(3H)-one <=> 5-Amino-6-(5'-phosphoribosylamino)uracil. 2,5-Diamino-6-(5-phospho-D-ribosylamino)pyrimidin-4(3H)-one + H2O <=> 5-Amino-6-(5'-phosphoribosylamino)uracil + Ammonia (R03459, EC 3.5.4.26). Catalysed by diaminohydroxyphosphoribosylaminopyrimidine deaminase / 5-amino-6-(5-phosphoribosylamino)uracil reductase: ribD (FAZ90_03550).
(3) 5-Amino-6-(5'-phosphoribosylamino)uracil <=> 5-Amino-6-(5'-phospho-D-ribitylamino)uracil. 5-Amino-6-(5'-phospho-D-ribitylamino)uracil + NADP+ <=> 5-Amino-6-(5'-phosphoribosylamino)uracil + NADPH + H+ (R03458, EC 1.1.1.193). Catalysed by diaminohydroxyphosphoribosylaminopyrimidine deaminase / 5-amino-6-(5-phosphoribosylamino)uracil reductase: ribD.
(4) 5-Amino-6-(5'-phospho-D-ribitylamino)uracil <=> 5-Amino-6-(1-D-ribitylamino)uracil. 5-Amino-6-(5'-phospho-D-ribitylamino)uracil + H2O <=> 5-Amino-6-(1-D-ribitylamino)uracil + Orthophosphate (R07280, EC 3.1.3.104). Catalysed by FMN hydrolase / 5-amino-6-(5-phospho-D-ribitylamino)uracil phosphatase: yigB (FAZ90_00425).
(5) New starting compound: D-Ribulose 5-phosphate <=> L-3,4-Dihydroxybutan-2-one 4-phosphate. D-Ribulose 5-phosphate <=> L-3,4-Dihydroxybutan-2-one 4-phosphate + Formate (R07281, EC 4.1.99.12). Catalysed by 3,4-dihydroxy 2-butanone 4-phosphate synthase: FAZ90_16765; 3,4-dihydroxy 2-butanone 4-phosphate synthase / GTP cyclohydrolase II: FAZ90_03560.
(6) 5-Amino-6-(1-D-ribitylamino)uracil + L-3,4-Dihydroxybutan-2-one 4-phosphate <=> 6,7-Dimethyl-8-(D-ribityl)lumazine. 5-Amino-6-(1-D-ribitylamino)uracil + L-3,4-Dihydroxybutan-2-one 4-phosphate <=> 6,7-Dimethyl-8-(D-ribityl)lumazine + 2 H2O + Orthophosphate (R04457, EC 2.5.1.78). Catalysed by 6,7-dimethyl-8-ribityllumazine synthase: ribE (FAZ90_03565).
(7) 6,7-Dimethyl-8-(D-ribityl)lumazine <=> Riboflavin. 2 6,7-Dimethyl-8-(D-ribityl)lumazine <=> Riboflavin + 5-Amino-6-(1-D-ribitylamino)uracil (R00066, EC 2.5.1.9). Catalysed by riboflavin synthase: FAZ90_03555, FAZ90_07605.
(8) Riboflavin <=> FMN. ATP + Riboflavin <=> ADP + FMN (R00549, EC 2.7.1.26). Catalysed by riboflavin kinase / FMN adenylyltransferase: ribF (FAZ90_12340).
(9) FMN <=> FAD. ATP + FMN <=> Diphosphate + FAD (R00161, EC 2.7.7.2). Catalysed by riboflavin kinase / FMN adenylyltransferase: ribF.

Menaquinone biosynthesis, chorismate (+ polyprenyl-PP) => menaquinol (module M00116, complete in this genome):
(1) Chorismate <=> Isochorismate (R01717, EC 5.4.4.2). Catalysed by menaquinone-specific isochorismate synthase: FAZ90_10495.
(2) Isochorismate <=> 2-Succinyl-5-enolpyruvyl-6-hydroxy-3-cyclohexene-1-carboxylate. Isochorismate + 2-Oxoglutarate <=> 2-Succinyl-5-enolpyruvyl-6-hydroxy-3-cyclohexene-1-carboxylate + CO2 (R08165, EC 2.2.1.9). Catalysed by 2-succinyl-5-enolpyruvyl-6-hydroxy-3-cyclohexene-1-carboxylate synthase: FAZ90_10490.
(3) 2-Succinyl-5-enolpyruvyl-6-hydroxy-3-cyclohexene-1-carboxylate <=> (1R,6R)-6-Hydroxy-2-succinylcyclohexa-2,4-diene-1-carboxylate. 2-Succinyl-5-enolpyruvyl-6-hydroxy-3-cyclohexene-1-carboxylate <=> (1R,6R)-6-Hydroxy-2-succinylcyclohexa-2,4-diene-1-carboxylate + Pyruvate (R08166, EC 4.2.99.20). Catalysed by 2-succinyl-6-hydroxy-2,4-cyclohexadiene-1-carboxylate synthase: menH (FAZ90_10485).
(4) (1R,6R)-6-Hydroxy-2-succinylcyclohexa-2,4-diene-1-carboxylate <=> 2-Succinylbenzoate. 2-Succinylbenzoate + H2O <=> (1R,6R)-6-Hydroxy-2-succinylcyclohexa-2,4-diene-1-carboxylate (R04031, EC 4.2.1.113). Catalysed by o-succinylbenzoate synthase: menC (FAZ90_10475).
(5) 2-Succinylbenzoate <=> 2-Succinylbenzoyl-CoA. ATP + 2-Succinylbenzoate + CoA <=> AMP + Diphosphate + 2-Succinylbenzoyl-CoA (R04030, EC 6.2.1.26). Catalysed by o-succinylbenzoate---CoA ligase: menE (FAZ90_10470).
(6) 2-Succinylbenzoyl-CoA <=> 1,4-Dihydroxy-2-naphthoyl-CoA. 2-Succinylbenzoyl-CoA <=> 1,4-Dihydroxy-2-naphthoyl-CoA + H2O (R07263, EC 4.1.3.36). Catalysed by naphthoate synthase: menB (FAZ90_10480).
(7) 1,4-Dihydroxy-2-naphthoyl-CoA <=> 1,4-Dihydroxy-2-naphthoate. 1,4-Dihydroxy-2-naphthoyl-CoA + H2O <=> 1,4-Dihydroxy-2-naphthoate + CoA (R07262, EC 3.1.2.28). Catalysed by 1,4-dihydroxy-2-naphthoyl-CoA hydrolase: FAZ90_22175.
(8) 1,4-Dihydroxy-2-naphthoate + all-trans-Polyprenyl diphosphate <=> Demethylmenaquinol. all-trans-Polyprenyl diphosphate + 1,4-Dihydroxy-2-naphthoate <=> Demethylmenaquinol + Diphosphate + CO2 (R10757, EC 2.5.1.74). Catalysed by 1,4-dihydroxy-2-naphthoate polyprenyltransferase: FAZ90_01115.
(9) Demethylmenaquinol <=> Menaquinol. Demethylmenaquinol + S-Adenosyl-L-methionine <=> Menaquinol + S-Adenosyl-L-homocysteine (R09736, EC 2.1.1.163). Catalysed by demethylmenaquinone methyltransferase / 2-methoxy-6-polyprenyl-1,4-benzoquinol methylase: ubiE (FAZ90_14660).

Ubiquinone biosynthesis, prokaryotes, chorismate (+ polyprenyl-PP) => ubiquinol (module M00117, complete in this genome):
(1) Chorismate <=> 4-Hydroxybenzoate. 4-Hydroxybenzoate + Pyruvate <=> Chorismate (R01302, EC 4.1.3.40). Catalysed by chorismate lyase: FAZ90_00585.
(2) 4-Hydroxybenzoate + all-trans-Polyprenyl diphosphate <=> 4-Hydroxy-3-polyprenylbenzoate. all-trans-Polyprenyl diphosphate + 4-Hydroxybenzoate <=> 4-Hydroxy-3-polyprenylbenzoate + Diphosphate (R05000, EC 2.5.1.39). Catalysed by 4-hydroxybenzoate polyprenyltransferase: FAZ90_00590.
(3) 4-Hydroxy-3-polyprenylbenzoate <=> 2-Polyprenylphenol. 2-Polyprenylphenol + CO2 <=> 4-Hydroxy-3-polyprenylbenzoate (R04985, EC 4.1.1.98). Catalysed by 4-hydroxy-3-polyprenylbenzoate decarboxylase: ubiD (FAZ90_00305); flavin prenyltransferase: FAZ90_01755.
(4) 2-Polyprenylphenol <=> 2-Polyprenyl-6-hydroxyphenol. 2-Polyprenylphenol + NADPH + H+ + Oxygen <=> 2-Polyprenyl-6-hydroxyphenol + NADP+ + H2O (R08768, EC 1.14.13.240). Catalysed by 2-polyprenylphenol 6-hydroxylase: FAZ90_02300.
(5) 2-Polyprenyl-6-hydroxyphenol <=> 2-Polyprenyl-6-methoxyphenol. 2-Polyprenyl-6-hydroxyphenol + S-Adenosyl-L-methionine <=> 2-Polyprenyl-6-methoxyphenol + S-Adenosyl-L-homocysteine (R08769, EC 2.1.1.222). Catalysed by 2-polyprenyl-6-hydroxyphenyl methylase / 3-demethylubiquinone-9 3-methyltransferase: ubiG (FAZ90_06025).
(6) 2-Polyprenyl-6-methoxyphenol <=> 2-Methoxy-6-all-trans-polyprenyl-1,4-benzoquinol. 2-Polyprenyl-6-methoxyphenol + Oxygen <=> 2-Methoxy-6-all-trans-polyprenyl-1,4-benzoquinol + H2O (R12658, EC 1.14.13.-). Catalysed by 2-octaprenyl-6-methoxyphenol hydroxylase: ubiH (FAZ90_02295).
(7) 2-Methoxy-6-all-trans-polyprenyl-1,4-benzoquinol <=> 5-Methoxy-2-methyl-3-(all-trans-polyprenyl)benzene-1,4-diol. S-Adenosyl-L-methionine + 2-Methoxy-6-all-trans-polyprenyl-1,4-benzoquinol <=> S-Adenosyl-L-homocysteine + 5-Methoxy-2-methyl-3-(all-trans-polyprenyl)benzene-1,4-diol (R09737, EC 2.1.1.201). Catalysed by demethylmenaquinone methyltransferase / 2-methoxy-6-polyprenyl-1,4-benzoquinol methylase: ubiE.
(8) 5-Methoxy-2-methyl-3-(all-trans-polyprenyl)benzene-1,4-diol <=> 3-Demethylubiquinol. 5-Methoxy-2-methyl-3-(all-trans-polyprenyl)benzene-1,4-diol + Reduced acceptor + Oxygen <=> 3-Demethylubiquinol + Acceptor + H2O (R12067, EC 1.14.99.60). Catalysed by 3-demethoxyubiquinol 3-hydroxylase: FAZ90_11375.
(9) 3-Demethylubiquinol <=> Ubiquinol. S-Adenosyl-L-methionine + 3-Demethylubiquinol <=> S-Adenosyl-L-homocysteine + Ubiquinol (R12657, EC 2.1.1.64). Catalysed by 2-polyprenyl-6-hydroxyphenyl methylase / 3-demethylubiquinone-9 3-methyltransferase: ubiG.

Ubiquinone biosynthesis, O2-independent, prokaryotes, chorismate (+ polyprenyl-PP) => ubiquinol (module M00989, complete in this genome):
(1) Chorismate <=> 4-Hydroxybenzoate. Reaction R01302 (FAZ90_00585), as in step 1 of module M00117.
(2) 4-Hydroxybenzoate + all-trans-Polyprenyl diphosphate <=> 4-Hydroxy-3-polyprenylbenzoate. Reaction R05000 (FAZ90_00590), as in step 2 of module M00117.
(3) 4-Hydroxy-3-polyprenylbenzoate <=> 2-Polyprenylphenol. Reaction R04985 (ubiD, FAZ90_01755), as in step 3 of module M00117.
(4) 2-Polyprenylphenol <=> 2-Polyprenyl-6-hydroxyphenol. 2-Polyprenylphenol + Prephenate + Acceptor <=> 2-Polyprenyl-6-hydroxyphenol + Phenylpyruvate + CO2 + Reduced acceptor (R13439, EC 1.97.1.15). Catalysed by 2-(all-trans-polyprenyl)phenol 6-hydroxylase (prephenate) UbiU: FAZ90_03160; 2-(all-trans-polyprenyl)phenol 6-hydroxylase (prephenate) UbiV: FAZ90_03155.
(5) 2-Polyprenyl-6-hydroxyphenol <=> 2-Polyprenyl-6-methoxyphenol. Reaction R08769 (ubiG), as in step 5 of module M00117.
(6) 2-Polyprenyl-6-methoxyphenol <=> 2-Methoxy-6-all-trans-polyprenyl-1,4-benzoquinol. 2-Polyprenyl-6-methoxyphenol + Prephenate + Acceptor <=> 2-Methoxy-6-all-trans-polyprenyl-1,4-benzoquinol + Phenylpyruvate + CO2 + Reduced acceptor (R13440, EC 1.97.1.15). Catalysed by 2-(all-trans-polyprenyl)phenol 6-hydroxylase (prephenate) UbiU: FAZ90_03160; 2-(all-trans-polyprenyl)phenol 6-hydroxylase (prephenate) UbiV: FAZ90_03155.
(7) 2-Methoxy-6-all-trans-polyprenyl-1,4-benzoquinol <=> 5-Methoxy-2-methyl-3-(all-trans-polyprenyl)benzene-1,4-diol. Reaction R09737 (ubiE), as in step 7 of module M00117.
(8) 5-Methoxy-2-methyl-3-(all-trans-polyprenyl)benzene-1,4-diol <=> 3-Demethylubiquinol. 5-Methoxy-2-methyl-3-(all-trans-polyprenyl)benzene-1,4-diol + Prephenate + Acceptor <=> 3-Demethylubiquinol + Phenylpyruvate + CO2 + Reduced acceptor (R13441, EC 1.97.1.15). Catalysed by 2-(all-trans-polyprenyl)phenol 6-hydroxylase (prephenate) UbiU: FAZ90_03160; 2-(all-trans-polyprenyl)phenol 6-hydroxylase (prephenate) UbiV: FAZ90_03155.
(9) 3-Demethylubiquinol <=> Ubiquinol. Reaction R12657 (ubiG), as in step 9 of module M00117.

Shikimate pathway, phosphoenolpyruvate + erythrose-4P => chorismate (module M00022, complete in this genome):
(1) Phosphoenolpyruvate + D-Erythrose 4-phosphate <=> 2-Dehydro-3-deoxy-D-arabino-heptonate 7-phosphate. Phosphoenolpyruvate + D-Erythrose 4-phosphate + H2O <=> 2-Dehydro-3-deoxy-D-arabino-heptonate 7-phosphate + Orthophosphate (R01826, EC 2.5.1.54). Catalysed by 3-deoxy-7-phosphoheptulonate synthase: FAZ90_07095, FAZ90_12280, aroG (FAZ90_16080).
(2) 2-Dehydro-3-deoxy-D-arabino-heptonate 7-phosphate <=> 3-Dehydroquinate. 2-Dehydro-3-deoxy-D-arabino-heptonate 7-phosphate <=> 3-Dehydroquinate + Orthophosphate (R03083, EC 4.2.3.4). Catalysed by 3-dehydroquinate synthase: aroB (FAZ90_01280).
(3) 3-Dehydroquinate <=> 3-Dehydroshikimate. 3-Dehydroquinate <=> 3-Dehydroshikimate + H2O (R03084, EC 4.2.1.10). Catalysed by 3-dehydroquinate dehydratase II: aroQ (FAZ90_00920).
(4) 3-Dehydroshikimate <=> Shikimate. Shikimate + NADP+ <=> 3-Dehydroshikimate + NADPH + H+ (R02413, EC 1.1.1.25). Catalysed by shikimate dehydrogenase: aroE (FAZ90_14890).
(5) Shikimate <=> Shikimate 3-phosphate. ATP + Shikimate <=> ADP + Shikimate 3-phosphate (R02412, EC 2.7.1.71). Catalysed by shikimate kinase: aroK (FAZ90_01275).
(6) Shikimate 3-phosphate <=> 5-O-(1-Carboxyvinyl)-3-phosphoshikimate. Phosphoenolpyruvate + Shikimate 3-phosphate <=> Orthophosphate + 5-O-(1-Carboxyvinyl)-3-phosphoshikimate (R03460, EC 2.5.1.19). Catalysed by 3-phosphoshikimate 1-carboxyvinyltransferase: aroA (FAZ90_05400).
(7) 5-O-(1-Carboxyvinyl)-3-phosphoshikimate <=> Chorismate. 5-O-(1-Carboxyvinyl)-3-phosphoshikimate <=> Chorismate + Orthophosphate (R01714, EC 4.2.3.5). Catalysed by chorismate synthase: aroC (FAZ90_04535).

Tryptophan biosynthesis, chorismate => tryptophan (module M00023, complete in this genome):
(1) Chorismate <=> Anthranilate. Chorismate + Ammonia <=> Anthranilate + Pyruvate + H2O (R00985, EC 4.1.3.27). Catalysed by anthranilate synthase component I: FAZ90_05870; anthranilate synthase component II: FAZ90_05865. Alternatively: Chorismate + L-Glutamine <=> Anthranilate + Pyruvate + L-Glutamate (R00986, EC 4.1.3.27). Catalysed by anthranilate synthase component I: FAZ90_05870; anthranilate synthase component II: FAZ90_05865.
(2) Anthranilate <=> N-(5-Phospho-D-ribosyl)anthranilate. N-(5-Phospho-D-ribosyl)anthranilate + Diphosphate <=> Anthranilate + 5-Phospho-alpha-D-ribose 1-diphosphate (R01073, EC 2.4.2.18). Catalysed by anthranilate phosphoribosyltransferase: trpD (FAZ90_05860).
(3) N-(5-Phospho-D-ribosyl)anthranilate <=> 1-(2-Carboxyphenylamino)-1-deoxy-D-ribulose 5-phosphate (R03509, EC 5.3.1.24). Catalysed by indole-3-glycerol phosphate synthase / phosphoribosylanthranilate isomerase: trpCF (FAZ90_05855).
(4) 1-(2-Carboxyphenylamino)-1-deoxy-D-ribulose 5-phosphate <=> Indoleglycerol phosphate. 1-(2-Carboxyphenylamino)-1-deoxy-D-ribulose 5-phosphate <=> Indoleglycerol phosphate + CO2 + H2O (R03508, EC 4.1.1.48). Catalysed by indole-3-glycerol phosphate synthase / phosphoribosylanthranilate isomerase: trpCF.
(5) Indoleglycerol phosphate <=> L-Tryptophan. L-Serine + Indoleglycerol phosphate <=> L-Tryptophan + D-Glyceraldehyde 3-phosphate + H2O (R02722, EC 4.2.1.20). Catalysed by tryptophan synthase alpha chain: trpA (FAZ90_05845); tryptophan synthase beta chain: trpB (FAZ90_05850).

Glyoxylate cycle (module M00012, complete in this genome):
(1) Acetyl-CoA + Oxaloacetate <=> Citrate. Citrate + CoA <=> Acetyl-CoA + H2O + Oxaloacetate (R00351, EC 2.3.3.1, 2.3.3.5). Catalysed by citrate synthase: FAZ90_04340; 2-methylcitrate synthase: prpC (FAZ90_06835).
(2) Citrate <=> cis-Aconitate. Citrate <=> cis-Aconitate + H2O (R01325, EC 4.2.1.3). Catalysed by aconitate hydratase 2 / 2-methylisocitrate dehydratase: acnB (FAZ90_02905).
(3) cis-Aconitate <=> Isocitrate. Isocitrate <=> cis-Aconitate + H2O (R01900, EC 4.2.1.3). Catalysed by aconitate hydratase 2 / 2-methylisocitrate dehydratase: acnB.
(4) Isocitrate <=> Glyoxylate. Isocitrate <=> Succinate + Glyoxylate (R00479, EC 4.1.3.1). Catalysed by isocitrate/methylisocitrate lyase: FAZ90_19590.
(5) Acetyl-CoA + Glyoxylate <=> (S)-Malate. (S)-Malate + CoA <=> Acetyl-CoA + H2O + Glyoxylate (R00472, EC 2.3.3.9). Catalysed by malate synthase: FAZ90_17385, FAZ90_19600, FAZ90_19675.
(6) (S)-Malate <=> Oxaloacetate. (S)-Malate + NAD+ <=> Oxaloacetate + NADH + H+ (R00342, EC 1.1.1.37). Catalysed by malate dehydrogenase: mdh (FAZ90_13130).

Threonine biosynthesis, aspartate => homoserine => threonine (module M00018, complete in this genome):
(1) L-Aspartate <=> 4-Phospho-L-aspartate. ATP + L-Aspartate <=> ADP + 4-Phospho-L-aspartate (R00480, EC 2.7.2.4). Catalysed by aspartate kinase: FAZ90_02615, lysC (FAZ90_13335), FAZ90_18585; bifunctional aspartokinase / homoserine dehydrogenase 1: thrA (FAZ90_12510); bifunctional aspartokinase / homoserine dehydrogenase 2: FAZ90_01170.
(2) 4-Phospho-L-aspartate <=> L-Aspartate 4-semialdehyde. L-Aspartate 4-semialdehyde + Orthophosphate + NADP+ <=> 4-Phospho-L-aspartate + NADPH + H+ (R02291, EC 1.2.1.11). Catalysed by aspartate-semialdehyde dehydrogenase: FAZ90_04580, asd (FAZ90_04815).
(3) L-Aspartate 4-semialdehyde <=> L-Homoserine. L-Homoserine + NAD+ <=> L-Aspartate 4-semialdehyde + NADH + H+ (R01773, EC 1.1.1.3). Catalysed by bifunctional aspartokinase / homoserine dehydrogenase 1: thrA; bifunctional aspartokinase / homoserine dehydrogenase 2: FAZ90_01170. Alternatively: L-Homoserine + NADP+ <=> L-Aspartate 4-semialdehyde + NADPH + H+ (R01775, EC 1.1.1.3). Catalysed by bifunctional aspartokinase / homoserine dehydrogenase 1: thrA; bifunctional aspartokinase / homoserine dehydrogenase 2: FAZ90_01170.
(4) L-Homoserine <=> O-Phospho-L-homoserine. ATP + L-Homoserine <=> ADP + O-Phospho-L-homoserine (R01771, EC 2.7.1.39). Catalysed by homoserine kinase: thrB (FAZ90_12505).
(5) O-Phospho-L-homoserine <=> L-Threonine. O-Phospho-L-homoserine + H2O <=> L-Threonine + Orthophosphate (R01466, EC 4.2.3.1). Catalysed by threonine synthase: thrC (FAZ90_12500).

Leucine biosynthesis, 2-oxoisovalerate => 2-oxoisocaproate (module M00432, complete in this genome):
(1) 3-Methyl-2-oxobutanoic acid + Acetyl-CoA <=> alpha-Isopropylmalate. alpha-Isopropylmalate + CoA <=> Acetyl-CoA + 3-Methyl-2-oxobutanoic acid + H2O (R01213, EC 2.3.3.13). Catalysed by 2-isopropylmalate synthase: leuA (FAZ90_13025).
(2) alpha-Isopropylmalate <=> (2R,3S)-3-Isopropylmalate. alpha-Isopropylmalate <=> 2-Isopropylmaleate + H2O (R03968, EC 4.2.1.33). Catalysed by 3-isopropylmalate/(R)-2-methylmalate dehydratase large subunit: leuC (FAZ90_13035); 3-isopropylmalate/(R)-2-methylmalate dehydratase small subunit: leuD (FAZ90_13040). Then: (2R,3S)-3-Isopropylmalate <=> 2-Isopropylmaleate + H2O (R04001, EC 4.2.1.33). Catalysed by 3-isopropylmalate/(R)-2-methylmalate dehydratase large subunit: leuC; 3-isopropylmalate/(R)-2-methylmalate dehydratase small subunit: leuD.
(3) (2R,3S)-3-Isopropylmalate => 4-Methyl-2-oxopentanoate. (2R,3S)-3-Isopropylmalate + NAD+ <=> (2S)-2-Isopropyl-3-oxosuccinate + NADH + H+ (R04426, EC 1.1.1.85). Catalysed by 3-isopropylmalate dehydrogenase: leuB (FAZ90_13030). Then: 4-Methyl-2-oxopentanoate + CO2 <=> (2S)-2-Isopropyl-3-oxosuccinate (R01652). Non-enzymatic.

dTDP-L-Rha biosynthesis, Glc-1P => dTDP-L-Rha (module M00793, complete in this genome):
(1) D-Glucose 1-phosphate <=> dTDP-glucose. dTTP + D-Glucose 1-phosphate <=> Diphosphate + dTDP-glucose (R02328, EC 2.7.7.24). Catalysed by glucose-1-phosphate thymidylyltransferase: rfbA (FAZ90_14060).
(2) dTDP-glucose <=> dTDP-4-oxo-6-deoxy-D-glucose. dTDP-glucose <=> dTDP-4-oxo-6-deoxy-D-glucose + H2O (R06513, EC 4.2.1.46). Catalysed by dTDP-glucose 4,6-dehydratase: rfbB (FAZ90_14065).
(3) dTDP-4-oxo-6-deoxy-D-glucose <=> dTDP-4-dehydro-beta-L-rhamnose (R06514, EC 5.1.3.13). Catalysed by dTDP-4-dehydrorhamnose 3,5-epimerase: rfbC (FAZ90_14050).
(4) dTDP-4-dehydro-beta-L-rhamnose <=> dTDP-L-rhamnose. dTDP-L-rhamnose + NADP+ <=> dTDP-4-dehydro-beta-L-rhamnose + NADPH + H+ (R02777, EC 1.1.1.133). Catalysed by dTDP-4-dehydrorhamnose reductase: rfbD (FAZ90_14055).

Phenylalanine biosynthesis, chorismate => phenylpyruvate => phenylalanine (module M00024, complete in this genome):
(1) Chorismate <=> Prephenate (R01715, EC 5.4.99.5). Catalysed by chorismate mutase / prephenate dehydratase: pheA (FAZ90_12235); chorismate mutase / prephenate dehydrogenase: tyrA (FAZ90_12275).
(2) Prephenate <=> Phenylpyruvate. Prephenate <=> Phenylpyruvate + H2O + CO2 (R01373, EC 4.2.1.51, 4.2.1.91). Catalysed by cyclohexadienyl dehydratase: FAZ90_06410; chorismate mutase / prephenate dehydratase: pheA.
(3) Phenylpyruvate <=> L-Phenylalanine. L-Phenylalanine + 2-Oxoglutarate <=> Phenylpyruvate + L-Glutamate (R00694, EC 2.6.1.1, 2.6.1.57, 2.6.1.9). Catalysed by aspartate aminotransferase: FAZ90_21910; histidinol-phosphate aminotransferase: hisC, FAZ90_09655; aromatic-amino-acid transaminase: FAZ90_09000.

Cysteine biosynthesis, serine => cysteine (module M00021, complete in this genome):
(1) L-Serine <=> O-Acetyl-L-serine. L-Serine + Acetyl-CoA <=> O-Acetyl-L-serine + CoA (R00586, EC 2.3.1.30). Catalysed by serine O-acetyltransferase: cysE (FAZ90_14190).
(2) O-Acetyl-L-serine + Hydrogen sulfide <=> L-Cysteine. O-Acetyl-L-serine + Hydrogen sulfide <=> L-Cysteine + Acetate (R00897, EC 2.5.1.47). Catalysed by cysteine synthase: cysK (FAZ90_04135), FAZ90_10380.
